One subsystem of The Consensus Genome-Scale Metabolic Model of Yeast (hongzhonglu/digital_cell_course), a genome-scale metabolic model of Saccharomyces cerevisiae S288C: 7 reactions and 3 genes.

reaction | equation | compartment | EC | gene rule | PMID
arabinose reductase | H+ + L-arabinose + NADPH → L-arabinitol + NADP(+) | cytoplasm | 1.1.1.-, 1.1.1.21 | GRE3 [YHR104W] | -
L-arabinitol:NAD+ 4-oxidoreductase (L-xylulose-forming) | L-arabinitol + NAD → H+ + NADH + L-xylulose | cytoplasm | 1.1.1.12 | - | -
Xylitol:NADP+ 4-oxidoreductase (L-xylulose-forming) | H+ + NADPH + L-xylulose ⇌ NADP(+) + xylitol | cytoplasm | 1.1.1.10 | - | -
xylitol dehydrogenase (D-xyulose-forming) | NAD + xylitol → D-xylulose + H+ + NADH | cytoplasm | 1.1.1.9 | XYL2 [YLR070C] | -
xylulokinase | ATP + D-xylulose → ADP + D-xylulose 5-phosphate + H+ | cytoplasm | 2.7.1.17 | XKS1 [YGR194C] | -
xylose reductase | D-xylose + H+ + NADPH → NADP(+) + xylitol | cytoplasm | 1.1.1.-, 1.1.1.21 | GRE3 [YHR104W] | -
D-arabinitol:NAT 4-oxidoreductase | NAD + D-arabinitol → D-xylulose + H+ + NADH | cytoplasm | 1.1.1.11 | - | -

Genes: GRE3, XYL2, XKS1

Subsystem: Pentose and glucuronate interconversions